AGORA 1.03 Subdoligranulum variabile DSM 15176: Thiamine metabolism
Organism: Subdoligranulum variabile DSM 15176
7 reactions and 19 genes.

1. 4-amino-5-hydroxymethyl-2-methylpyrimidine synthetase (AHMMPS)
   5-amino-1-(5-phospho-D-ribosyl)imidazole + Water → 4-Amino-5-hydroxymethyl-2-methylpyrimidine + glycolaldehyde + 0.5 O2 + hydrogenphosphate  (cytosol)
   Genes: 411471.5.peg.2284 or 411471.5.peg.3020

2. hydroxymethylpyrimidine kinase (ATP) (HMPK1), EC 2.7.1.49
   4-Amino-5-hydroxymethyl-2-methylpyrimidine + ATP → 4-Amino-2-methyl-5-phosphomethylpyrimidine + ADP + proton  (cytosol)
   Genes: 411471.5.peg.2285 or 411471.5.peg.3021

3. phosphomethylpyrimidine kinase (PMPK), EC 2.7.4.7
   4-Amino-2-methyl-5-phosphomethylpyrimidine + ATP → 2-Methyl-4-amino-5-hydroxymethylpyrimidine diphosphate + ADP  (cytosol)
   Genes: 411471.5.peg.2285 or 411471.5.peg.3021

4. thiamine-phosphate diphosphorylase (TMPPP), EC 2.5.1.3
   2-Methyl-4-amino-5-hydroxymethylpyrimidine diphosphate + 4-Methyl-5-(2-phosphoethyl)-thiazole + proton → Diphosphate + Thiamin monophosphate  (cytosol)
   Genes: (411471.5.peg.2286 and 411471.5.peg.2287) or 411471.5.peg.3022

5. hydroxyethylthiazole kinase (HETZK), EC 2.7.1.50
   4-Methyl-5-(2-hydroxyethyl)-thiazole + ATP → 4-Methyl-5-(2-phosphoethyl)-thiazole + ADP + proton  (cytosol)
   Genes: 411471.5.peg.2288 or 411471.5.peg.3023

6. thiazole phosphate synthesis (THZPSN)
   ATP + L-cysteine + 1-deoxy-D-xylulose 5-phosphate + L-tyrosine → 4-Hydroxy-benzyl alcohol + 4-Methyl-5-(2-phosphoethyl)-thiazole + L-alanine + AMP + carbon dioxide + Water + proton + Diphosphate  (cytosol)
   Genes: 411471.5.peg.1329 or 411471.5.peg.1457 or 411471.5.peg.160 or 411471.5.peg.2316 or 411471.5.peg.3051 or 411471.5.peg.4510 or 411471.5.peg.5286 or 411471.5.peg.5614

7. Thiamin Pyrophosphokinase (Ec 2.7.6.2) (TMDPK)
   ATP + Thiamin → AMP + proton + Thiamine diphosphate  (cytosol)
   Genes: 411471.5.peg.1174 or 411471.5.peg.4128

Genes: 411471.5.peg.2284, 411471.5.peg.3020, 411471.5.peg.2288, 411471.5.peg.3023, 411471.5.peg.2285, 411471.5.peg.3021, 411471.5.peg.1329, 411471.5.peg.1457, 411471.5.peg.160, 411471.5.peg.2316, 411471.5.peg.3051, 411471.5.peg.4510, 411471.5.peg.5286, 411471.5.peg.5614, 411471.5.peg.1174, 411471.5.peg.4128, 411471.5.peg.2286, 411471.5.peg.2287, 411471.5.peg.3022